Pathway: Purine metabolism - Listeria monocytogenes 08-5923 (serotype 1/2a)
KEGG pathway lmy00230
Organism: Listeria monocytogenes 08-5923 (serotype 1/2a) (Prokaryotes > Bacteria > Bacilli > Listeria)
The steps and any description are KEGG's general ones. This genome's genes are matched to them by orthology.
Class: Metabolism > Nucleotide metabolism

De novo purine biosynthesis, PRPP + glutamine => IMP (module M00048, complete in this genome)
1. 5-Phospho-alpha-D-ribose 1-diphosphate + L-Glutamine => 5-Phosphoribosylamine. 5-Phosphoribosylamine + Diphosphate + L-Glutamate <=> L-Glutamine + 5-Phospho-alpha-D-ribose 1-diphosphate + H2O (R01072, EC 2.4.2.14). Catalysed by amidophosphoribosyltransferase: purF (LM5923_1919).
2. 5-Phosphoribosylamine => 5'-Phosphoribosylglycinamide. ATP + 5-Phosphoribosylamine + Glycine <=> ADP + Orthophosphate + 5'-Phosphoribosylglycinamide (R04144, EC 6.3.4.13). Catalysed by phosphoribosylamine---glycine ligase: purD (LM5923_1915).
3. 5'-Phosphoribosylglycinamide => 5'-Phosphoribosyl-N-formylglycinamide. 10-Formyltetrahydrofolate + 5'-Phosphoribosylglycinamide <=> Tetrahydrofolate + 5'-Phosphoribosyl-N-formylglycinamide (R04325, EC 2.1.2.2). Catalysed by phosphoribosylglycinamide formyltransferase 1: purN (LM5923_1917).
4. 5'-Phosphoribosyl-N-formylglycinamide => 2-(Formamido)-N1-(5'-phosphoribosyl)acetamidine. ATP + 5'-Phosphoribosyl-N-formylglycinamide + L-Glutamine + H2O <=> ADP + Orthophosphate + 2-(Formamido)-N1-(5'-phosphoribosyl)acetamidine + L-Glutamate (R04463, EC 6.3.5.3). Catalysed by phosphoribosylformylglycinamidine synthase subunit PurS: LM5923_1922; phosphoribosylformylglycinamidine synthase subunit PurQ / glutaminase: purL (LM5923_1921); phosphoribosylformylglycinamidine synthase subunit PurL: purQ (LM5923_1920).
5. 2-(Formamido)-N1-(5'-phosphoribosyl)acetamidine => Aminoimidazole ribotide. ATP + 2-(Formamido)-N1-(5'-phosphoribosyl)acetamidine <=> ADP + Orthophosphate + Aminoimidazole ribotide (R04208, EC 6.3.3.1). Catalysed by phosphoribosylformylglycinamidine cyclo-ligase: purM (LM5923_1918).
6. Aminoimidazole ribotide => 5-Carboxyamino-1-(5-phospho-D-ribosyl)imidazole. ATP + Aminoimidazole ribotide + HCO3- <=> ADP + Orthophosphate + 5-Carboxyamino-1-(5-phospho-D-ribosyl)imidazole (R07404, EC 6.3.4.18). Catalysed by 5-(carboxyamino)imidazole ribonucleotide synthase: purK (LM5923_1925).
7. 5-Carboxyamino-1-(5-phospho-D-ribosyl)imidazole <=> 1-(5-Phospho-D-ribosyl)-5-amino-4-imidazolecarboxylate (R07405, EC 5.4.99.18). Catalysed by 5-(carboxyamino)imidazole ribonucleotide mutase: purE (LM5923_1926).
8. 1-(5-Phospho-D-ribosyl)-5-amino-4-imidazolecarboxylate <=> 1-(5'-Phosphoribosyl)-5-amino-4-(N-succinocarboxamide)-imidazole. ATP + 1-(5-Phospho-D-ribosyl)-5-amino-4-imidazolecarboxylate + L-Aspartate <=> ADP + Orthophosphate + 1-(5'-Phosphoribosyl)-5-amino-4-(N-succinocarboxamide)-imidazole (R04591, EC 6.3.2.6). Catalysed by phosphoribosylaminoimidazole-succinocarboxamide synthase: purC (LM5923_1923).
9. 1-(5'-Phosphoribosyl)-5-amino-4-(N-succinocarboxamide)-imidazole <=> 1-(5'-Phosphoribosyl)-5-amino-4-imidazolecarboxamide. 1-(5'-Phosphoribosyl)-5-amino-4-(N-succinocarboxamide)-imidazole <=> Fumarate + 1-(5'-Phosphoribosyl)-5-amino-4-imidazolecarboxamide (R04559, EC 4.3.2.2). Catalysed by adenylosuccinate lyase: purB (LM5923_1924).
10. 1-(5'-Phosphoribosyl)-5-amino-4-imidazolecarboxamide => 1-(5'-Phosphoribosyl)-5-formamido-4-imidazolecarboxamide. 10-Formyltetrahydrofolate + 1-(5'-Phosphoribosyl)-5-amino-4-imidazolecarboxamide <=> Tetrahydrofolate + 1-(5'-Phosphoribosyl)-5-formamido-4-imidazolecarboxamide (R04560, EC 2.1.2.3). Catalysed by phosphoribosylaminoimidazolecarboxamide formyltransferase / IMP cyclohydrolase: purH (LM5923_1916).
11. 1-(5'-Phosphoribosyl)-5-formamido-4-imidazolecarboxamide <=> IMP. IMP + H2O <=> 1-(5'-Phosphoribosyl)-5-formamido-4-imidazolecarboxamide (R01127, EC 3.5.4.10). Catalysed by phosphoribosylaminoimidazolecarboxamide formyltransferase / IMP cyclohydrolase: purH.

Guanine ribonucleotide biosynthesis, IMP => GDP,GTP (module M00050, complete in this genome)
1. IMP => Xanthosine 5'-phosphate. IMP + NAD+ + H2O <=> Xanthosine 5'-phosphate + NADH + H+ (R01130, EC 1.1.1.205). Catalysed by IMP dehydrogenase: guaB (LM5923_0101), LM5923_2835.
2. Xanthosine 5'-phosphate => GMP. ATP + Xanthosine 5'-phosphate + Ammonia <=> AMP + Diphosphate + GMP (R01230, EC 6.3.5.2). Catalysed by GMP synthase (glutamine-hydrolysing): guaA (LM5923_1133). Alternatively: ATP + Xanthosine 5'-phosphate + L-Glutamine + H2O <=> AMP + Diphosphate + GMP + L-Glutamate (R01231, EC 6.3.5.2). Catalysed by GMP synthase (glutamine-hydrolysing): guaA.
3. GMP <=> GDP. ATP + GMP <=> ADP + GDP (R00332, EC 2.7.4.8). Catalysed by guanylate kinase: LM5923_1980.
4. GDP <=> GTP. ATP + GDP <=> ADP + GTP (R00330, EC 2.7.4.6). Catalysed by nucleoside-diphosphate kinase: ndk (LM5923_2081).

Adenine ribonucleotide biosynthesis, IMP => ADP,ATP (module M00049, complete in this genome)
1. IMP => N6-(1,2-Dicarboxyethyl)-AMP. GTP + IMP + L-Aspartate <=> GDP + Orthophosphate + N6-(1,2-Dicarboxyethyl)-AMP (R01135, EC 6.3.4.4). Catalysed by adenylosuccinate synthase: purA (LM5923_2909).
2. N6-(1,2-Dicarboxyethyl)-AMP => AMP. N6-(1,2-Dicarboxyethyl)-AMP <=> Fumarate + AMP (R01083, EC 4.3.2.2). Catalysed by adenylosuccinate lyase: purB.
3. AMP <=> ADP. ATP + AMP <=> 2 ADP (R00127, EC 2.7.4.3). Catalysed by adenylate kinase: adk (LM5923_0249).
4. ADP <=> ATP. ATP + NDP <=> ADP + Nucleoside triphosphate (R00331, EC 2.7.4.6). Catalysed by nucleoside-diphosphate kinase: ndk.

Deoxyribonucleotide biosynthesis, ADP/GDP/CDP/UDP => dATP/dGTP/dCTP/dUTP (module M00053, complete in this genome)
1. ADP => dADP. dADP + Thioredoxin disulfide + H2O <=> Thioredoxin + ADP (R02017, EC 1.17.4.1). Catalysed by ribonucleoside-diphosphate reductase alpha chain: LM5923_2309; ribonucleoside-diphosphate reductase beta chain: nrdF (LM5923_2308).
2. dADP <=> dATP. ATP + dADP <=> ADP + dATP (R01137, EC 2.7.4.6). Catalysed by nucleoside-diphosphate kinase: ndk.
3. New starting compound: GDP => dGDP. dGDP + Thioredoxin disulfide + H2O <=> GDP + Thioredoxin (R02019, EC 1.17.4.1). Catalysed by ribonucleoside-diphosphate reductase alpha chain: LM5923_2309; ribonucleoside-diphosphate reductase beta chain: nrdF.
4. dGDP <=> dGTP. ATP + dGDP <=> ADP + dGTP (R01857, EC 2.7.4.6). Catalysed by nucleoside-diphosphate kinase: ndk.
5. New starting compound: CDP => dCDP. dCDP + Thioredoxin disulfide + H2O <=> Thioredoxin + CDP (R02024, EC 1.17.4.1). Catalysed by ribonucleoside-diphosphate reductase alpha chain: LM5923_2309; ribonucleoside-diphosphate reductase beta chain: nrdF.
6. dCDP => dCTP. ATP + dCDP <=> ADP + dCTP (R02326, EC 2.7.4.6). Catalysed by nucleoside-diphosphate kinase: ndk.
7. New starting compound: UDP => dUDP. dUDP + Thioredoxin disulfide + H2O <=> Thioredoxin + UDP (R02018, EC 1.17.4.1). Catalysed by ribonucleoside-diphosphate reductase alpha chain: LM5923_2309; ribonucleoside-diphosphate reductase beta chain: nrdF.
8. dUDP => dUTP. ATP + dUDP <=> ADP + dUTP (R02331, EC 2.7.4.6). Catalysed by nucleoside-diphosphate kinase: ndk.

Guanine ribonucleotide degradation, GMP => Urate (module M00959, partly present)
1. GMP => Guanosine. GMP + H2O <=> Guanosine + Orthophosphate (R01227, EC 3.1.3.5). Catalysed by 5'-nucleotidase: LM5923_2837.
2. Guanosine <=> Guanine. Guanosine + Orthophosphate <=> Guanine + alpha-D-Ribose 1-phosphate (R02147, EC 2.4.2.1). Catalysed by purine-nucleoside phosphorylase: pnp (LM5923_2105); purine-nucleoside phosphorylase: deoD (LM5923_2009).
3. Guanine => Xanthine. Reaction R01676. No gene is listed for this step.
4. Xanthine => Urate. Reaction R02103 or R02107. No gene is listed for this step.

Further reactions
  IMP => Inosine. IMP + H2O <=> Inosine + Orthophosphate (R01126, EC 3.1.3.5). Catalysed by 5'-nucleotidase: LM5923_2837.
  AMP => Adenosine. AMP + H2O <=> Adenosine + Orthophosphate (R00183, EC 3.1.3.5). Catalysed by 5'-nucleotidase: LM5923_2837.
  Inosine <=> Hypoxanthine. Inosine + Orthophosphate <=> Hypoxanthine + alpha-D-Ribose 1-phosphate (R01863, EC 2.4.2.1). Catalysed by purine-nucleoside phosphorylase: pnp; purine-nucleoside phosphorylase: deoD.
  D-Ribose 5-phosphate => 5-Phospho-alpha-D-ribose 1-diphosphate. ATP + D-Ribose 5-phosphate <=> AMP + 5-Phospho-alpha-D-ribose 1-diphosphate (R01049, EC 2.7.6.1). Catalysed by ribose-phosphate pyrophosphokinase: LM5923_0531, prs (LM5923_2768).
  1-(5'-Phosphoribosyl)-5-amino-4-imidazolecarboxamide <=> 5-Amino-4-imidazolecarboxyamide. 1-(5'-Phosphoribosyl)-5-amino-4-imidazolecarboxamide + Diphosphate <=> 5-Amino-4-imidazolecarboxyamide + 5-Phospho-alpha-D-ribose 1-diphosphate (R04378, EC 2.4.2.7). Catalysed by adenine phosphoribosyltransferase: apt (LM5923_1621).
  Adenine => Hypoxanthine. Adenine + H2O <=> Hypoxanthine + Ammonia (R01244, EC 3.5.4.2). Catalysed by adenine deaminase: adeC (LM5923_1893).
  Hypoxanthine => IMP. IMP + Diphosphate <=> Hypoxanthine + 5-Phospho-alpha-D-ribose 1-diphosphate (R01132, EC 2.4.2.8). Catalysed by bifunctional protein TilS/HprT: LM5923_2748.
  Adenine <=> Deoxyadenosine. Deoxyadenosine + Orthophosphate <=> Adenine + 2-Deoxy-D-ribose 1-phosphate (R02557, EC 2.4.2.1). Catalysed by purine-nucleoside phosphorylase: pnp; purine-nucleoside phosphorylase: deoD.
  dAMP <=> dADP. ATP + dAMP <=> ADP + dADP (R01547, EC 2.7.4.3). Catalysed by adenylate kinase: adk.
  dAMP <=> Deoxyadenosine. dAMP + H2O <=> Deoxyadenosine + Orthophosphate (R02088, EC 3.1.3.5). Catalysed by 5'-nucleotidase: LM5923_2837.
  Deoxyinosine <=> Hypoxanthine. Deoxyinosine + Orthophosphate <=> Hypoxanthine + 2-Deoxy-D-ribose 1-phosphate (R02748, EC 2.4.2.1). Catalysed by purine-nucleoside phosphorylase: pnp; purine-nucleoside phosphorylase: deoD.
  AMP <=> Adenine. AMP + Diphosphate <=> Adenine + 5-Phospho-alpha-D-ribose 1-diphosphate (R00190, EC 2.4.2.7). Catalysed by adenine phosphoribosyltransferase: apt.
  Adenosine <=> Adenine. Adenosine + Orthophosphate <=> Adenine + alpha-D-Ribose 1-phosphate (R01561, EC 2.4.2.1). Catalysed by purine-nucleoside phosphorylase: pnp; purine-nucleoside phosphorylase: deoD.
  Xanthine => Xanthosine 5'-phosphate. Xanthosine 5'-phosphate + Diphosphate <=> Xanthine + 5-Phospho-alpha-D-ribose 1-diphosphate (R02142, EC 2.4.2.22, 2.4.2.8). Catalysed by xanthine phosphoribosyltransferase: LM5923_2037; bifunctional protein TilS/HprT: LM5923_2748.
  Xanthosine 5'-phosphate => Xanthosine. Xanthosine 5'-phosphate + H2O <=> Xanthosine + Orthophosphate (R02719, EC 3.1.3.5). Catalysed by 5'-nucleotidase: LM5923_2837.
  Xanthosine <=> Xanthine. Xanthosine + Orthophosphate <=> Xanthine + alpha-D-Ribose 1-phosphate (R02297, EC 2.4.2.1). Catalysed by purine-nucleoside phosphorylase: pnp; purine-nucleoside phosphorylase: deoD.
  Allantoate => (S)-Ureidoglycine. Allantoate + H2O <=> (S)-Ureidoglycine + Ammonia + CO2 (R02423, EC 3.5.3.9). Catalysed by allantoate deiminase: LM5923_0564.
  Carbamoyl phosphate => HCO3- + Ammonia. ATP + Ammonia + HCO3- <=> ADP + Carbamoyl phosphate + H2O (R00150, EC 2.7.2.2). Catalysed by carbamate kinase: LM5923_2926.
  ATP => dATP. ATP + Formate <=> dATP + CO2 + H2O (R11634, EC 1.1.98.6). Catalysed by ribonucleoside-triphosphate reductase (formate): LM5923_0323.
  Guanine => GMP. GMP + Diphosphate <=> Guanine + 5-Phospho-alpha-D-ribose 1-diphosphate (R01229, EC 2.4.2.22, 2.4.2.8). Catalysed by xanthine phosphoribosyltransferase: LM5923_2037; bifunctional protein TilS/HprT: LM5923_2748.
  dGTP => dGMP. dGTP + H2O <=> dGMP + Diphosphate (R01855, EC 3.6.1.-). Catalysed by XTP/dITP diphosphohydrolase: LM5923_1265.
  dGMP <=> Deoxyguanosine. dGMP + H2O <=> Deoxyguanosine + Orthophosphate (R01968, EC 3.1.3.5). Catalysed by 5'-nucleotidase: LM5923_2837.
  dGMP <=> dGDP. ATP + dGMP <=> ADP + dGDP (R02090, EC 2.7.4.8). Catalysed by guanylate kinase: LM5923_1980.
  N6-Succino-2-amino-2'-deoxyadenylate => dZMP. N6-Succino-2-amino-2'-deoxyadenylate <=> dZMP + Fumarate (R12851, EC 4.3.2.2). Catalysed by adenylosuccinate lyase: purB.
  dZMP => dZDP. dZMP + ATP <=> dZDP + ADP (R12852, EC 2.7.4.8). Catalysed by guanylate kinase: LM5923_1980.
  dZDP => dZTP. dZDP + ATP <=> dZTP + ADP (R12853, EC 2.7.4.6). Catalysed by nucleoside-diphosphate kinase: ndk.
  Deoxyguanosine <=> Guanine. Deoxyguanosine + Orthophosphate <=> Guanine + 2-Deoxy-D-ribose 1-phosphate (R01969, EC 2.4.2.1). Catalysed by purine-nucleoside phosphorylase: pnp; purine-nucleoside phosphorylase: deoD.
  dGTP => Deoxyguanosine. dGTP + H2O <=> Deoxyguanosine + Triphosphate (R01856, EC 3.1.5.1). Catalysed by dGTPase: LM5923_0203.
  GTP => Guanosine 3'-diphosphate 5'-triphosphate. ATP + GTP <=> AMP + Guanosine 3'-diphosphate 5'-triphosphate (R00429, EC 2.7.6.5). Catalysed by GTP diphosphokinase / guanosine-3',5'-bis(diphosphate) 3'-diphosphatase: relA (LM5923_1620); GTP pyrophosphokinase: LM5923_1002, LM5923_0836.
  Guanosine 3',5'-bis(diphosphate) <=> GDP. Guanosine 3',5'-bis(diphosphate) + H2O <=> GDP + Diphosphate (R00336, EC 3.1.7.2). Catalysed by GTP diphosphokinase / guanosine-3',5'-bis(diphosphate) 3'-diphosphatase: relA.
  GTP => dGTP. GTP + Formate <=> dGTP + CO2 + H2O (R11633, EC 1.1.98.6). Catalysed by ribonucleoside-triphosphate reductase (formate): LM5923_0323.
  IDP <=> ITP. ATP + IDP <=> ADP + ITP (R00722, EC 2.7.4.6). Catalysed by nucleoside-diphosphate kinase: ndk.
  ITP => IMP. ITP + H2O <=> IMP + Diphosphate (R00720, EC 3.6.1.66). Catalysed by XTP/dITP diphosphohydrolase: LM5923_1265.
  ADP-ribose => D-Ribose 5-phosphate. ADP-ribose + H2O <=> AMP + D-Ribose 5-phosphate (R01054, EC 3.6.1.13, 3.6.1.-). Catalysed by ADP-ribose diphosphatase: LM5923_2117.
  alpha-D-Ribose 1-phosphate <=> D-Ribose 5-phosphate (R01057, EC 5.4.2.2, 5.4.2.7). Catalysed by phosphoglucomutase: LM5923_2619; phosphopentomutase: drm (LM5923_2106).
  XTP => Xanthosine 5'-phosphate. XTP + H2O <=> Xanthosine 5'-phosphate + Diphosphate (R02720, EC 3.6.1.66). Catalysed by XTP/dITP diphosphohydrolase: LM5923_1265.
  dIDP <=> dITP. ATP + dIDP <=> ADP + dITP (R03530, EC 2.7.4.6). Catalysed by nucleoside-diphosphate kinase: ndk.
  dITP => 2'-Deoxyinosine 5'-phosphate. dITP + H2O <=> 2'-Deoxyinosine 5'-phosphate + Diphosphate (R03531, EC 3.6.1.66). Catalysed by XTP/dITP diphosphohydrolase: LM5923_1265.
  2',3'-Cyclic AMP => 3'-AMP. 2',3'-Cyclic AMP + H2O <=> 3'-AMP (R03537, EC 3.1.4.16). Catalysed by 2',3'-cyclic-nucleotide 2'-phosphodiesterase: LM5923_1494.
  2',3'-Cyclic GMP => Guanosine 3'-phosphate. 2',3'-Cyclic GMP + H2O <=> Guanosine 3'-phosphate (R05135, EC 3.1.4.16). Catalysed by 2',3'-cyclic-nucleotide 2'-phosphodiesterase: LM5923_1494.

Compounds on the reference map, across all species
ATP; ADP; CO2; Ammonia; AMP; GDP; Glycine; DNA; GTP; RNA; Glyoxylate; 3'-Phosphoadenylyl sulfate; Adenosine 3',5'-bisphosphate; Sulfate; L-Glutamine; ITP; Urea; IDP; D-Ribose 5-phosphate; 5-Phospho-alpha-D-ribose 1-diphosphate; IMP; dATP; GMP; Adenine; Carbamoyl phosphate; dADP; Oxalate; Adenosine; Adenylyl sulfate; Guanine; Hypoxanthine; dGTP; HCO3-; Inosine; ADP-ribose; Deoxyguanosine; dAMP; dGDP; dGMP; Urate; Xanthine; Guanosine; Allantoate; Deoxyadenosine; 3',5'-Cyclic AMP; (S)-Ureidoglycolate; alpha-D-Ribose 1-phosphate; Xanthosine 5'-phosphate; XTP; Oxalureate; 3',5'-Cyclic GMP; Guanosine 3',5'-bis(diphosphate); P1,P4-Bis(5'-adenosyl)tetraphosphate; P1,P4-Bis(5'-guanosyl) tetraphosphate; dIDP; dITP; 3'-AMP; Oxamate; Xanthosine; (S)-Ureidoglycine; (R)(-)-Allantoin; (S)-Allantoin; 2',3'-Cyclic AMP; N-Formiminoglycine; 5-Phosphoribosylamine; Aminoimidazole ribotide; Adenosine tetraphosphate; Inosine 5'-tetraphosphate; N6-(1,2-Dicarboxyethyl)-AMP; 5'-Phosphoribosylglycinamide; 5-Amino-4-imidazolecarboxyamide; 5'-Phosphoribosyl-N-formylglycinamide; P1,P4-Bis(5'-xanthosyl) tetraphosphate; Guanosine 3'-diphosphate 5'-triphosphate; 2-(Formamido)-N1-(5'-phosphoribosyl)acetamidine; 1-(5'-Phosphoribosyl)-5-amino-4-imidazolecarboxamide; 1-(5'-Phosphoribosyl)-5-formamido-4-imidazolecarboxamide; 1-(5-Phospho-D-ribosyl)-5-amino-4-imidazolecarboxylate; 1-(5'-Phosphoribosyl)-5-amino-4-(N-succinocarboxamide)-imidazole; 5-Aminoimidazole; Deoxyinosine; Urate-3-ribonucleoside; 5-Ureido-4-imidazole carboxylate; 5-Amino-4-imidazole carboxylate; Acetyl adenylate; Guanosine 3'-phosphate; 2',3'-Cyclic GMP; Imidazolone; 2'-Deoxyinosine 5'-phosphate; P1,P3-Bis(5'-adenosyl) triphosphate; 5'-Benzoylphosphoadenosine; 5'-Butyrylphosphoinosine; 5-Hydroxyisourate; 5-Hydroxy-2-oxo-4-ureido-2,5-dihydro-1H-imidazole-5-carboxylate; 5-Carboxyamino-1-(5-phospho-D-ribosyl)imidazole; N6-Succino-2-amino-2'-deoxyadenylate; dZMP; dZDP; dZTP; 8-Hydroxyadenine; 2,8-Dihydroxyadenine

Modules complete in this genome
  De novo purine biosynthesis, PRPP + glutamine => IMP (M00048)
  Adenine ribonucleotide biosynthesis, IMP => ADP,ATP (M00049)
  Guanine ribonucleotide biosynthesis, IMP => GDP,GTP (M00050)
  Deoxyribonucleotide biosynthesis, ADP/GDP/CDP/UDP => dATP/dGTP/dCTP/dUTP (M00053)
  PRPP biosynthesis, ribose-5P => PRPP (M00005)

Related pathways
  Pentose phosphate pathway; Arginine biosynthesis; Alanine, aspartate and glutamate metabolism; Glycine, serine and threonine metabolism; Histidine metabolism; Glyoxylate and dicarboxylate metabolism; Thiamine metabolism; Riboflavin metabolism; Folate biosynthesis
